Lactobacillus brevis strain 3M004 (Tjmoutinho/Lactobacillus): genome-scale metabolic model of Levilactobacillus brevis
File 1580.128.xml in the GitHub repository Tjmoutinho/Lactobacillus.

The model has 1073 reactions, 1126 metabolites and 525 genes. Metabolites by compartment: cytosol 1015, extracellular 111.
The model file names no subsystems; reactions are grouped by the subsystem or pathway that their identifiers have in BiGG, VMH, KEGG or MetaCyc, so a group may be only a fragment of its pathway.

Subsystems (reactions, genes):
- Reactions with no subsystem: 304, 221
- Transport: 116, 94
- Exchange and demand reactions: 112, 0
- Purine metabolism: 55, 36
- Pyrimidine metabolism: 49, 34
- Glycolysis / Gluconeogenesis: 22, 35
- Fatty acid biosynthesis: 19, 5
- Porphyrin and chlorophyll metabolism: 17, 4
- Pentose phosphate pathway: 16, 23
- Pentose and glucuronate interconversions: 15, 22
- Amino sugar and nucleotide sugar metabolism: 14, 14
- Fatty acid elongation: 13, 3
- Galactose metabolism: 13, 9
- Nicotinate and nicotinamide metabolism: 12, 9
- Arginine and proline metabolism: 12, 10
- Alanine, aspartate and glutamate metabolism: 11, 12
- Pantothenate and CoA biosynthesis: 10, 5
- Glycine, serine and threonine metabolism: 10, 10
- Starch and sucrose metabolism: 9, 13
- Terpenoid backbone biosynthesis: 9, 9
- Glycerophospholipid metabolism: 9, 9
- Ubiquinone and other terpenoid-quinone biosynthesis: 9, 4
- Primary bile acid biosynthesis: 8, 5
- Pyruvate metabolism: 8, 10
- One carbon pool by folate: 8, 5
- Peptidoglycan biosynthesis: 7, 4
- Thiamine metabolism: 7, 8
- Propanoate metabolism: 7, 11
- Anthocyanin biosynthesis: 6, 1
- Glyoxylate and dicarboxylate metabolism: 6, 5
- Glutathione metabolism: 5, 6
- Cysteine and methionine metabolism: 5, 6
- Vitamin B6 metabolism: 5, 3
- Fructose and mannose metabolism: 5, 5
- Benzoate degradation: 4, 5
- Streptomycin biosynthesis: 4, 5
- Atrazine degradation: 4, 3
- Valine, leucine and isoleucine degradation: 4, 3
- Retinol metabolism: 4, 6
- Histidine metabolism: 4, 5
- Butanoate metabolism: 4, 3
- Glycerolipid metabolism: 4, 10
- alpha-Linolenic acid metabolism: 3, 2
- beta-Alanine metabolism: 3, 5
- Taurine and hypotaurine metabolism: 3, 4
- Fatty Acid Degradation: 3, 8
- Riboflavin metabolism: 3, 2
- Lysine biosynthesis: 3, 0
- Drug metabolism - cytochrome P450: 3, 5
- D-Glutamine and D-glutamate metabolism: 3, 2
- Methane metabolism: 2, 4
- Ascorbate and aldarate metabolism: 2, 2
- Inositol phosphate metabolism: 2, 1
- Phenylalanine metabolism: 2, 3
- Steroid biosynthesis: 2, 1
- Sphingolipid metabolism: 2, 2
- Arachidonic acid metabolism: 2, 1
- Ether lipid metabolism: 2, 1
- Lysine degradation: 2, 1
- Chloroalkane and chloroalkene degradation: 2, 5
- sophoraflavanone G biosynthesis: 2, 2
- Naphthalene degradation: 2, 5
- Carbon fixation in photosynthetic organisms: 2, 2
- D-Alanine metabolism: 2, 2
- Carotenoid biosynthesis: 2, 2
- long-chain fatty acid activation: 2, 1
- Tyrosine metabolism: 2, 6
- Folate biosynthesis: 2, 1
- superpathway of chorismate metabolism: 2, 0
- Biosynthesis of siderophore group nonribosomal peptides: 1, 2
- S-adenosyl-L-methionine cycle I: 1, 1
- superpathway of (Kdo)2-lipid A biosynthesis: 1, 2
- (aminomethyl)phosphonate degradation: 1, 1
- Phosphonate and phosphinate metabolism: 1, 1
- 2-deoxy-D-glucose 6-phosphate degradation: 1, 2
- pyruvate fermentation to opines: 1, 1
- L-proline biosynthesis II (from arginine): 1, 3
- poly(ribitol phosphate) wall teichoic acid biosynthesis I (B. subtilis): 1, 1
- fructan biosynthesis: 1, 1
- glycerol degradation I: 1, 2
- citrate lyase activation: 1, 1
- Clavulanic acid biosynthesis: 1, 2
- acetyl-CoA fermentation to butanoate II: 1, 2
- Synthesis and degradation of ketone bodies: 1, 1
- 1,3-propanediol biosynthesis (engineered): 1, 1
- Lipoic acid metabolism: 1, 3
- Selenocompound metabolism: 1, 2
- Flavone and flavonol biosynthesis: 1, 1
- rubber biosynthesis: 1, 1
- Nitrogen metabolism: 1, 1
- heterolactic fermentation: 1, 2
- ATP biosynthesis: 1, 5
- Citrate cycle (TCA cycle): 1, 1
- Lipopolysaccharide biosynthesis: 1, 1
- superpathway of methylglyoxal degradation: 1, 2
- aerobic respiration I (cytochrome c): 1, 1
- dibenzothiophene desulfurization: 1, 1
- Geraniol degradation: 1, 2
- Toluene degradation: 1, 2
- Cyanoamino acid metabolism: 1, 1
- ophiobolin F biosynthesis: 1, 1
- Metabolism of xenobiotics by cytochrome P450: 1, 5
- Glycosphingolipid biosynthesis - ganglio series: 1, 1
- Drug metabolism - other enzymes: 1, 1
- C5-Branched dibasic acid metabolism: 1, 1
- sedoheptulose bisphosphate bypass: 1, 2
- pentose phosphate pathway (oxidative branch) I: 1, 1
- Xylene degradation: 1, 1
- superpathway of pentose and pentitol degradation: 1, 1
- enterobacterial common antigen biosynthesis: 1, 0
- L-isoleucine degradation I: 1, 0
- glycine betaine biosynthesis IV (from glycine): 1, 0
- L-leucine degradation I: 1, 0
- Valine, leucine and isoleucine biosynthesis: 1, 0
- Sulfur metabolism: 1, 0

Biomass reaction GramPositiveBiomass auto biomass: 41.2914 ATP + 0.00793966 NAD + 0.00793966 NADP + 0.00793966 CoA + 0.00793966 FAD + 0.00793966 Pyridoxal phosphate + 0.00793966 S-Adenosyl-L-methionine + 0.261005 L-Glutamate + 0.00793966 Heme + 0.00793966 Mn2+ + 0.409331 Glycine + 0.00793966 Zn2+ + 0.267561 L-Alanine + 0.0424026 GTP + 0.323695 L-Lysine + 0.148326 L-Aspartate + 0.00793966 GSH + 0.00793966 Sulfate + 0.193398 L-Arginine + 0.0261242 CTP + 0.261005 L-Glutamine + 0.216753 L-Serine + 0.00793966 TPP + 0.00793966 Cu2+ + 0.113498 L-Methionine + 0.0282247 UTP + 0.00793966 Ca2+ + 0.0544956 L-Tryptophan + 0.176189 L-Phenylalanine + 41.257 H+ + 0.11104 L-Tyrosine + 0.056954 L-Cysteine + 0.00793966 Tetrahydrofolate + 0.00793966 Cl- + 0.34746 L-Leucine + 0.014566 dATP + 0.00793966 Putrescine + 0.0819482 L-Histidine + 0.161028 L-Proline + 0.148326 L-Asparagine + 0.00793966 Co2+ + 0.307716 L-Valine + 0.186842 L-Threonine + 0.00793966 Calomide + 0.00793966 10-Formyltetrahydrofolate + 0.00793966 K+ + 0.00793966 Riboflavin + 0.0123085 dGTP + 0.00793966 Mg + 0.00793966 Spermidine + 0.270429 L-Isoleucine + 0.00793966 5-Methyltetrahydrofolate + 0.0123085 dCTP + 0.014566 TTP + 0.00793966 Siroheme + 0.00180606 Bactoprenyl diphosphate + 0.00793966 Fe2+ + 0.00793966 fe3 + 0.00180606 tcam + 0.00793966 ACP + 0.00793966 2-Demethylmenaquinone 8 + 0.00793966 Menaquinone 8 + 0.00858713 phosphatidylethanolamine dioctadecanoyl + 0.00858713 Phosphatidylglycerol dioctadecanoyl + 0.00793966 Ubiquinone-8 + 0.00180606 Peptidoglycan polymer (n subunits) + 0.00180606 glycerol teichoic acid (n=45), linked, unsubstituted + 0.00180606 glycerol teichoic acid (n=45), linked, D-ala substituted + 0.00180606 glycerol teichoic acid (n=45), linked, glucose substituted + 0.00858713 Diisoheptadecanoylphosphatidylethanolamine + 0.00858713 Dianteisoheptadecanoylphosphatidylethanolamine + 0.00858713 Diisoheptadecanoylphosphatidylglycerol + 0.00858713 Dianteisoheptadecanoylphosphatidylglycerol + 0.00180606 Stearoyllipoteichoic acid (n=24), linked, unsubstituted + 0.00180606 Isoheptadecanoyllipoteichoic acid (n=24), linked, unsubstituted + 0.00180606 Anteisoheptadecanoyllipoteichoic acid (n=24), linked, unsubstituted + 0.00180606 Stearoyllipoteichoic acid (n=24), linked, glucose substituted + 0.00180606 Isoheptadecanoyllipoteichoic acid (n=24), linked, glucose substituted + 0.00180606 Anteisoheptadecanoyllipoteichoic acid (n=24), linked, glucose substituted + 0.00180606 Stearoyllipoteichoic acid (n=24), linked, N-acetyl-D-glucosamine + 0.00180606 Isoheptadecanoyllipoteichoic acid (n=24), linked, N-acetyl-D-glucosamine + 0.00180606 Anteisoheptadecanoyllipoteichoic acid (n=24), linked, N-acetyl-D-glucosamine + 0.00180606 Stearoyllipoteichoic acid (n=24), linked, D-alanine substituted + 0.00180606 Isoheptadecanoyllipoteichoic acid (n=24), linked, D-alanine substituted + 0.00180606 Anteisoheptadecanoyllipoteichoic acid (n=24), linked, D-alanine substituted + 0.00858713 Stearoylcardiolipin (B. subtilis) + 0.00858713 Isoheptadecanoylcardiolipin (B. subtilis) + 0.00858713 Anteisoheptadecanoylcardiolipin (B. subtilis) + Protein biosynthesis + DNA replication + RNA transcription => 45.354 H2O + 41.257 ADP + 41.2491 Phosphate + 0.184895 PPi + 0.00793966 Dimethylbenzimidazole + 0.00793966 Cobinamide + Biomass + 0.00793966 apo-ACP + 0.00722423 Peptidoglycan polymer (n-1 subunits)